One subsystem of lane122s000530_shovill (franciscozorrilla/soil_auxo), a genome-scale metabolic model of an organism or community that the file does not name: 3 reactions and 4 genes.
The model file names no subsystems; reactions are grouped by the subsystem or pathway that their identifiers have in BiGG, VMH, KEGG or MetaCyc, so a group may be only a fragment of its pathway.

reaction | equation | compartment | EC | gene rule | PMID
Acyl-CoA dehydrogenase (butanoyl-CoA) | Crotonoyl-CoA + H+ + NADH -> Butanoyl-CoA + NAD+ | cytosol | 1.3.1.44, 1.3.1.9, 1.3.99.2 | contig00001_232 | -
Acyl-CoA dehydrogenase (hexanoyl-CoA) | H+ + Trans-Hex-2-enoyl-CoA + NADH <-> Hexanoyl-CoA (n-C6:0CoA) + NAD+ | cytosol | 1.3.1.44 | - | -
Fatty acid  CoA ligase  tetradecanoate | ATP + CoA + Tetradecanoate (n-C14:0) -> AMP + Diphosphate + Tetradecanoyl-CoA (n-C14:0CoA) | cytosol | - | contig00001_408 or contig00003_59 or contig00008_45 | -

Genes: contig00001_232, contig00001_408, contig00003_59, contig00008_45

Subsystem: Fatty Acid Degradation